AGORA2 Methyloversatilis universalis Fam50001: Peptide metabolism
Organism: Methyloversatilis universalis Fam50001
18 reactions and 3 genes.
Reactions are grouped by the subsystem they have in other AGORA2 strains.

1. Hydrolysis of L-alanyl-L-aspartate, EC 3.4.11.23
   L-alanyl-L-aspartate + Water ⇌ L-alanine + L-aspartate  (cytoplasm)
   Genes: g.216519.CDS.227 or g.216519.CDS.3436 or g.216519.CDS.1269

2. Hydrolysis of L-alanyl-L-glutamine, EC 3.4.11.23
   L-alanyl-L-glutamine + Water ⇌ L-alanine + L-glutamine  (cytoplasm)
   Genes: g.216519.CDS.227 or g.216519.CDS.3436 or g.216519.CDS.1269

3. Hydrolysis of L-alanyl-L-glutamate, EC 3.4.11.23
   L-alanyl-L-glutamate + Water ⇌ L-alanine + L-glutamate  (cytoplasm)
   Genes: g.216519.CDS.227 or g.216519.CDS.3436 or g.216519.CDS.1269

4. Hydrolysis of L-alanylglycine, EC 3.4.11.23
   L-alanylglycine + Water ⇌ L-alanine + Glycine  (cytoplasm)
   Genes: g.216519.CDS.227 or g.216519.CDS.3436 or g.216519.CDS.1269

5. Hydrolysis of L-alanyl-L-histidine, EC 3.4.11.23
   L-alanyl-L-histidine + Water ⇌ L-alanine + L-histidine  (cytoplasm)
   Genes: g.216519.CDS.227 or g.216519.CDS.3436 or g.216519.CDS.1269

6. Hydrolysis of L-alanyl-L-leucine, EC 3.4.11.23
   L-alanyl-L-leucine + Water ⇌ L-alanine + L-leucine  (cytoplasm)
   Genes: g.216519.CDS.227 or g.216519.CDS.3436 or g.216519.CDS.1269

7. Hydrolysis of L-alanyl-L-threonine, EC 3.4.11.23
   L-alanyl-L-threonine + Water ⇌ L-alanine + L-threonine  (cytoplasm)
   Genes: g.216519.CDS.227 or g.216519.CDS.3436 or g.216519.CDS.1269

8. Hydrolysis of L-methionyl-L-alanine, EC 3.4.11.23
   Water + L-methionyl-L-alanine ⇌ L-alanine + L-methionine  (cytoplasm)
   Genes: g.216519.CDS.227 or g.216519.CDS.3436 or g.216519.CDS.1269

9. Hydrolysis of Glycyl-L-methionine, EC 3.4.11.23
   Glycyl-L-methionine + Water ⇌ Glycine + L-methionine  (cytoplasm)
   Genes: g.216519.CDS.227 or g.216519.CDS.3436 or g.216519.CDS.1269

10. Hydrolysis of Glycyl-L-asparagine, EC 3.4.11.23
   Glycyl-L-asparagine + Water ⇌ L-asparagine + Glycine  (cytoplasm)
   Genes: g.216519.CDS.227 or g.216519.CDS.3436 or g.216519.CDS.1269

11. Hydrolysis of Glycyl-L-aspartate, EC 3.4.11.23
   Glycyl-L-aspartate + Water ⇌ L-aspartate + Glycine  (cytoplasm)
   Genes: g.216519.CDS.227 or g.216519.CDS.3436 or g.216519.CDS.1269

12. Hydrolysis of Glycyl-L-glutamine, EC 3.4.11.23
   Glycyl-L-glutamine + Water ⇌ L-glutamine + Glycine  (cytoplasm)
   Genes: g.216519.CDS.227 or g.216519.CDS.3436 or g.216519.CDS.1269

13. Hydrolysis of Glycyl-L-glutamate, EC 3.4.11.23
   Glycyl-L-glutamate + Water ⇌ L-glutamate + Glycine  (cytoplasm)
   Genes: g.216519.CDS.227 or g.216519.CDS.3436 or g.216519.CDS.1269

14. Hydrolysis of Glycylleucine, EC 3.4.11.2
   Glycylleucine + Water ⇌ Glycine + L-leucine  (cytoplasm)
   Genes: g.216519.CDS.227 or g.216519.CDS.3436 or g.216519.CDS.1269

15. Hydrolysis of Glycylphenylalanine, EC 3.4.11.2
   Glycylphenylalanine + Water ⇌ Glycine + L-phenylalanine  (cytoplasm)
   Genes: g.216519.CDS.227 or g.216519.CDS.3436 or g.216519.CDS.1269

16. Hydrolysis of Prolylglycine, EC 3.4.13.18
   Glycylproline + Water ⇌ Glycine + L-proline  (cytoplasm)
   Genes: g.216519.CDS.227 or g.216519.CDS.3436 or g.216519.CDS.1269

17. Hydrolysis of Glycyl-L-tyrosine, EC 3.4.11.23
   Glycyl-L-tyrosine + Water ⇌ Glycine + L-tyrosine  (cytoplasm)
   Genes: g.216519.CDS.227 or g.216519.CDS.3436 or g.216519.CDS.1269

18. Gly-Cys aminopeptidase
   Gly-Cys + Water → L-cysteine + Glycine  (cytoplasm)
   Genes: g.216519.CDS.227 or g.216519.CDS.3436 or g.216519.CDS.1269

Genes: g.216519.CDS.227, g.216519.CDS.3436, g.216519.CDS.1269